Cardiolipin Biosynthesis CL(a-13:0/i-19:0/18:2(9Z,11Z)/i-18:0) (SMP0047525, PW048431)

Organism: Homo sapiens
Category: Disease

Summary:
Cardiolipin (CL) is an important component of the inner mitochondrial membrane where it constitutes about 20% of the total lipid composition. It is essential for the optimal function of numerous enzymes that are involved in mitochondrial energy metabolism. (Wikipedia) Cardiolipin biosynthesis occurs mainly in the mitochondria, but there also exists an alternative synthesis route for CDP-diacylglycerol that takes place in the endoplasmic reticulum. This second route may supplement this pathway. All membrane-localized enzymes are coloured dark green in the image. First, dihydroxyacetone phosphate (or glycerone phosphate) from glycolysis is used by the cytosolic enzyme glycerol-3-phosphate dehydrogenase [NAD(+)] to synthesize sn-glycerol 3-phosphate. Second, the mitochondrial outer membrane enzyme glycerol-3-phosphate acyltransferase esterifies an acyl-group to the sn-1 position of sn-glycerol 3-phosphate to form 1-acyl-sn-glycerol 3-phosphate (lysophosphatidic acid or LPA). Third, the enzyme 1-acyl-sn-glycerol-3-phosphate acyltransferase converts LPA into phosphatidic acid (PA or 1,2-diacyl-sn-glycerol 3-phosphate) by esterifying an acyl-group to the sn-2 position of the glycerol backbone. PA is then transferred to the inner mitochondrial membrane to continue cardiolipin synthesis. Fourth, magnesium-dependent phosphatidate cytidylyltransferase catalyzes the conversion of PA into CDP-diacylglycerol. Fifth, CDP-diacylglycerol--glycerol-3-phosphate 3-phosphatidyltransferase synthesizes phosphatidylglycerophosphate (PGP). Sixth, phosphatidylglycerophosphatase and protein-tyrosine phosphatase dephosphorylates PGP to form phosphatidylglycerol (PG). Last, cardiolipin synthase catalyzes the synthesis of cardiolipin by transferring a phosphatidyl group from a second CDP-diacylglycerol to PG. It requires a divalent metal cation cofactor. Newly synthesized cardiolipins undergo remodeling, a process carried out by the enzyme tafazzin. A mutated tafazzin gene disrupts this post-synthetic remodeling and causes Barth syndrome (BTHS), an X-linked human disease (PMID: 16973164). BTHS patients seem to lack acyl specificity and consequently, many potential cardiolipin species can exist (PMID: 16226238).

Steps:
1. NADH + Dihydroxyacetone phosphate + Hydrogen Ion => NAD + Glycerol 3-phosphate; catalyst: Glycerol-3-phosphate dehydrogenase [NAD(+)], cytoplasmic (GPD1)
2. Anteisotridecanoyl-CoA + Glycerol 3-phosphate => Coenzyme A + LPA(a-13:0/0:0); catalyst: Glycerol-3-phosphate acyltransferase 1, mitochondrial (GPAM)
3. LPA(a-13:0/0:0) + Isononadecanoyl-CoA => Coenzyme A + PA(a-13:0/i-19:0); catalyst: 1-acyl-sn-glycerol-3-phosphate acyltransferase epsilon (AGPAT5)
4. Cytidine triphosphate + PA(a-13:0/i-19:0) => CDP-DG(a-13:0/i-19:0) + Pyrophosphate; catalyst: Phosphatidate cytidylyltransferase 2 (CDS2); EC 2.7.7.41
5. CDP-DG(a-13:0/i-19:0) + Glycerol 3-phosphate => Cytidine monophosphate + PGP(a-13:0/i-19:0); catalyst: CDP-diacylglycerol--glycerol-3-phosphate 3-phosphatidyltransferase, mitochondrial (PGS1); EC 2.7.8.5
6. Water + PGP(a-13:0/i-19:0) => PG(a-13:0/i-19:0) + Phosphate; catalyst: Phosphatidylglycerophosphatase and protein-tyrosine phosphatase 1 (PTPMT1)
7. PG(a-13:0/i-19:0) + CDP-DG(18:2(9Z,11Z)/i-18:0) => Cytidine monophosphate + CL(a-13:0/i-19:0/18:2(9Z,11Z)/i-18:0); catalyst: Cardiolipin synthase (CRLS1)

Linked pathways:
Glycolysis via Dihydroxyacetone phosphate

Proteins:
Phosphatidate cytidylyltransferase 2 (CDS2, O95674); Cardiolipin synthase (CRLS1, Q9UJA2); CDP-diacylglycerol--glycerol-3-phosphate 3-phosphatidyltransferase, mitochondrial (PGS1, Q32NB8); Glycerol-3-phosphate acyltransferase 1, mitochondrial (GPAM, Q9HCL2); Glycerol-3-phosphate dehydrogenase [NAD(+)], cytoplasmic (GPD1, P21695); Phosphatidylglycerophosphatase and protein-tyrosine phosphatase 1 (PTPMT1, Q8WUK0); 1-acyl-sn-glycerol-3-phosphate acyltransferase epsilon (AGPAT5, Q9NUQ2)

Metabolites:
Anteisotridecanoyl-CoA; CDP-DG(18:2(9Z,11Z)/i-18:0); CDP-DG(a-13:0/i-19:0); CL(a-13:0/i-19:0/18:2(9Z,11Z)/i-18:0); Coenzyme A; Cytidine monophosphate; Cytidine triphosphate; Dihydroxyacetone phosphate; Glycerol 3-phosphate; Hydrogen Ion; Isononadecanoyl-CoA; LPA(a-13:0/0:0); NAD; NADH; PA(a-13:0/i-19:0); PG(a-13:0/i-19:0); PGP(a-13:0/i-19:0); Phosphate; Pyrophosphate; Water

References:
PMID 16678169, PMID 21173190, PMID 22409430, PMID 18238778, PMID 16460752, PMID 24549054, PMID 7772607, PMID 14702039, PMID 17974005